# Sulfur metabolism - Brachybacterium sp. GU-2
KEGG pathway brac00920
Organism: Brachybacterium sp. GU-2 (Prokaryotes > Bacteria > Actinomycetota > Brachybacterium)
Genes are placed on KEGG's reference pathway by orthology. The organism may not use every step.
Class: Metabolism > Energy metabolism

Sulfur is an essential element for life and the metabolism of organic sulfur compounds plays an important role in the global sulfur cycle. Sulfur occurs in various oxidation states ranging from +6 in sulfate to -2 in sulfide (H2S). Sulfate reduction can occur in both an energy consuming assimilatory pathway and an energy producing dissimilatory pathway. The assimilatory pathway, which is found in a wide range of organisms, produces reduced sulfur compounds for the biosynthesis of S-containing amino acids and does not lead to direct excretion of sulfide. In the dissimilatory pathway, which is restricted to obligatory anaerobic bacterial and archaeal lineages, sulfate (or sulfur) is the terminal electron acceptor of the respiratory chain producing large quantities of inorganic sulfide. Both pathways start from the activation of sulfate by reaction with ATP to form adenylyl sulfate (APS). In the assimilatory pathway APS is converted to 3'-phosphoadenylyl sulfate (PAPS) and then reduced to sulfite, and sulfite is further reduced to sulfide by the assimilatory sulfite reductase. In the dissimilatory pathway APS is directly reduced to sulfite, and sulfite is further reduced to sulfide by the dissimilatory sulfite reductase. The capacity for oxidation of sulfur is quite widespread among bacteria and archaea, comprising phototrophs and chemolithoautotrophs. The SOX (sulfur-oxidation) system is a well-known sulfur oxidation pathway and is found in both photosynthetic and non-photosynthetic sulfur-oxidizing bacteria. Green sulfur bacteria and purple sulfur bacteria carry out anoxygenic photosynthesis with reduced sulfur compounds such as sulfide and elemental sulfur, as well as thiosulfate (in some species with the SOX system), as the electron donor for photoautotrophic growth. In some chemolithoautotrophic sulfur oxidizers (such as Thiobacillus denitrificans), it has been suggested that dissimilatory sulfur reduction enzymes operate in the reverse direction, forming a sulfur oxidation pathway from sulfite to APS and then to sulfate.

## Cysteine biosynthesis, serine => cysteine (module M00021, complete in this genome)
Step 1: L-Serine => O-Acetyl-L-serine. L-Serine + Acetyl-CoA <=> O-Acetyl-L-serine + CoA (R00586, EC 2.3.1.30). Catalysed by serine O-acetyltransferase: epsC (RBL05_03740).
Step 2: O-Acetyl-L-serine + Hydrogen sulfide => L-Cysteine. O-Acetyl-L-serine + Hydrogen sulfide <=> L-Cysteine + Acetate (R00897, EC 2.5.1.47). Catalysed by cysteine synthase: RBL05_13835.

## Further reactions
  Thiosulfate => Sulfite. Thiosulfate + Cyanide ion <=> Sulfite + Thiocyanate (R01931, EC 2.8.1.1). Catalysed by thiosulfate/3-mercaptopyruvate sulfurtransferase: RBL05_16470.

## Other genes on the map
  cysK (RBL05_03735): (GenBank) cysteine synthase

## Modules complete in this genome
  Cysteine biosynthesis, serine => cysteine (M00021)
